De Novo Triacylglycerol Biosynthesis TG(20:1(11Z)/20:4(8Z,11Z,14Z,17Z)/22:5(4Z,7Z,10Z,13Z,16Z)) (SMP0091685, PW092706)

Organism: Rattus norvegicus
Category: Metabolic

Description
A triglyceride (TG, triacylglycerol, TAG, or triacylglyceride) is an ester derived from glycerol and three fatty acids. Triglycerides are the main constituents of body fat in humans and other animals, as well as vegetable fat. They are also present in the blood to enable the bidirectional transference of adipose fat and blood glucose from the liver, and are a major component of human skin oils (Wikipedia). De novo biosynthesis of triglycerides is also known as the phosphatidic acid pathway, and it is mainly associated with the liver and adipose tissue. All membrane-localized enzymes are coloured dark green in the image. First, dihydroxyacetone phosphate (or glycerone phosphate) from glycolysis is used by the cytosolic enzyme glycerol-3-phosphate dehydrogenase [NAD(+)] to synthesize sn-glycerol 3-phosphate. Second, the mitochondrial outer membrane enzyme glycerol-3-phosphate acyltransferase esterifies an acyl-group to the sn-1 position of sn-glycerol 3-phosphate to form 1-acyl-sn-glycerol 3-phosphate (lysophosphatidic acid or LPA). The next three steps are localized to the endoplasmic reticulum membrane. The enzyme 1-acyl-sn-glycerol-3-phosphate acyltransferase converts LPA into phosphatidic acid (1,2-diacyl-sn-glycerol 3-phosphate) by esterifying an acyl-group to the sn-2 position of the glycerol backbone. Next, magnesium-dependent phosphatidate phosphatase catalyzes the conversion of phosphatidic acid into diacylglycerol. Last, the enzyme diacylglycerol O-acyltransferase synthesizes triacylglycerol from diacylglycerol and a fatty acyl-CoA.

Steps
1. NADH + Dihydroxyacetone phosphate + Hydrogen Ion => NAD + Glycerol 3-phosphate; catalyst: Glycerol-3-phosphate dehydrogenase [NAD(+)], cytoplasmic (Gpd1l)
2. Gondoyl-CoA + Glycerol 3-phosphate => Coenzyme A + LPA(20:1(11Z)/0:0); catalyst: Glycerol-3-phosphate acyltransferase 2, mitochondrial (Gpat2)
3. Transport: LPA(20:1(11Z)/0:0) [Mitochondrial Outer Membrane] => LPA(20:1(11Z)/0:0) [Endoplasmic Reticulum Membrane]
4. LPA(20:1(11Z)/0:0) + Eicosatetraenoyl-CoA => Coenzyme A + PA(20:1(11Z)/20:4(8Z,11Z,14Z,17Z)); catalyst: 1-acylglycerol-3-phosphate O-acyltransferase 1
5. Water + PA(20:1(11Z)/20:4(8Z,11Z,14Z,17Z)) => DG(20:1(11Z)/20:4(8Z,11Z,14Z,17Z)/0:0) + Phosphate; catalyst: Lipin 2
6. DG(20:1(11Z)/20:4(8Z,11Z,14Z,17Z)/0:0) + Osbondoyl-CoA => Coenzyme A + TG(20:1(11Z)/20:4(8Z,11Z,14Z,17Z)/22:5(4Z,7Z,10Z,13Z,16Z)); catalyst: Diacylglycerol O-acyltransferase (Dgat1)

Linked pathways
Glycolysis via Dihydroxyacetone phosphate

Proteins
Glycerol-3-phosphate dehydrogenase [NAD(+)] (Gpd1l, D3ZAP9); Glycerol-3-phosphate acyltransferase 2, mitochondrial (Gpat2, D3ZI76); 1-acylglycerol-3-phosphate O-acyltransferase 1; Lipin 2; Diacylglycerol O-acyltransferase 1 (Dgat1, Q9ERM3)

Metabolites
Coenzyme A; DG(20:1(11Z)/20:4(8Z,11Z,14Z,17Z)/0:0); Dihydroxyacetone phosphate; Eicosatetraenoyl-CoA; Glycerol 3-phosphate; Gondoyl-CoA; Hydrogen Ion; LPA(20:1(11Z)/0:0); NAD; NADH; Osbondoyl-CoA; PA(20:1(11Z)/20:4(8Z,11Z,14Z,17Z)); Phosphate; TG(20:1(11Z)/20:4(8Z,11Z,14Z,17Z)/22:5(4Z,7Z,10Z,13Z,16Z)); Water